Amino sugar and nucleotide sugar metabolism in Saccharomyces cerevisiae S288C
Subsystem of The Consensus Genome-Scale Metabolic Model of Yeast (hongzhonglu/digital_cell_course), a genome-scale metabolic model of Saccharomyces cerevisiae S288C. It holds 7 reactions and 11 genes.

1. chitin synthase (r_0272), EC 2.4.1.16
   UDP-N-acetyl-alpha-D-glucosamine => chitin + H+ + UDP  (cytoplasm)
   Genes: CHS3 or CHS2 or CHS1
   Evidence: PMID 16408321
   KEGG R02335; MetaNetX MNXR107446

2. chitin deacetylase (r_0271), EC 3.5.1.41
   chitin [cytoplasm] + H2O [cytoplasm] => acetate [cytoplasm] + chitosan [cell envelope] + H+ [cytoplasm]
   Genes: CDA1 or CDA2
   KEGG R02333; MetaNetX MNXR107444
   Note: alternative MetaNetX ID MNXR96718 (PR #220)

3. [1,4-(N-Acetyl-beta-D-glucosaminyl)]n glycanohydrolase (r_4331), EC 3.2.1.14
   chitin + H2O <=> N-Acetyl-D-glucosamine  (cytoplasm)
   Genes: CTS2 or CTS1
   KEGG R01206; MetaNetX MNXR106866
   Note: added after new annotation (PR #142)

4. glucosamine-6-phosphate deaminase (r_0465)
   alpha-D-glucosamine 6-phosphate + H2O => ammonium + D-fructose 6-phosphate  (cytoplasm)
   Evidence: PMID 369615
   MetaNetX MNXR125024

5. N-acetylglucosamine-6-phosphate synthase (r_0760), EC 2.3.1.4
   acetyl-CoA + alpha-D-glucosamine 6-phosphate => CoA + H+ + N-acetyl-D-glucosamine 6-phosphate  (cytoplasm)
   Genes: GNA1
   Evidence: PMID 9867860
   KEGG R02058; MetaNetX MNXR95248
   Note: alternative MetaNetX ID MNXR124394 (PR #220) | rxnDirection curated (PR #227)

6. NADH:ferricytochrome-b5 oxidoreductase (r_4196), EC 1.6.2.2
   NADH + 2 Ferricytochrome b5 <=> H+ + NAD + 2 Ferrocytochrome b5  (endoplasmic reticulum membrane)
   Genes: CBR1 or PGA3
   KEGG R00100; MetaNetX MNXR106388
   Note: added after new annotation (PR #142)

7. NADH-cytochrome b5 reductase 1 (EC 1.6.2.2) (Microsomal cytochrome b reductase) (P35) (r_4197)
   NADH + 2 Ferricytochrome b5 <=> H+ + NAD + 2 Ferrocytochrome b5  (mitochondrion)
   Genes: CBR1 or MCR1 or PGA3
   KEGG R00100; MetaNetX MNXR106388
   Note: added after new annotation (PR #142)